Pseudomonas_aeruginosa_T38079_SEED_model (liaochen1988/Source_code_for_Pseudomonas_Metabolomics_Paper): Aminobenzoate degradation
Organism: Pseudomonas aeruginosa
7 reactions and 9 genes.
The model file names no subsystems; reactions are grouped by the subsystem or pathway that their identifiers have in BiGG, VMH, KEGG or MetaCyc, so a group may be only a fragment of its pathway.

1. 4 aminobenzoate NADH oxygen oxidoreductase 1 hydroxylating decarboxylating, EC 1.14.13.27
   NADH + O2 + 2 H+ + ABEE <=> H2O + NAD + CO2 + p-Aminophenol  (cytosol_0)
   Genes: fig|287.6628.peg.2968 or fig|287.6628.peg.896

2. 4 aminobenzoate NADPH oxygen oxidoreductase 1 hydroxylating decarboxylating, EC 1.14.13.27
   NADPH + O2 + 2 H+ + ABEE <=> H2O + NADP + CO2 + p-Aminophenol  (cytosol_0)
   Genes: fig|287.6628.peg.896 or fig|287.6628.peg.2968

3. Acylamide aminohydrolase, EC 3.5.1.4
   H2O + Benzamide => NH3 + Benzoate  (cytosol_0)
   Genes: fig|287.6628.peg.1205 or fig|287.6628.peg.1419 or fig|287.6628.peg.1646 or fig|287.6628.peg.3049

4. rxn03721, EC 3.1.8.1
   H2O + DNTP <=> H+ + PNP + DETP  (cytosol_0)
   Genes: fig|287.6628.peg.3943

5. rxn03837, EC 3.1.8.1
   H2O + Paraoxon <=> H+ + PNP + Diethylphosphoric acid  (cytosol_0)
   Genes: fig|287.6628.peg.3943

6. 4-Nitrophenyl phosphate phosphohydrolase, EC 3.1.3.1, 3.1.3.2, 3.1.3.41
   H2O + 4-Nitrophenyl phosphate => Phosphate + PNP  (cytosol_0)
   Genes: fig|287.6628.peg.1726

7. 4 hydroxybenzoate carboxy lyase phenol forming, EC 4.1.1.61
   H+ + 4-Hydroxybenzoate <=> CO2 + Phenol  (cytosol_0)
   Genes: fig|287.6628.peg.5763

Genes: fig|287.6628.peg.2968, fig|287.6628.peg.896, fig|287.6628.peg.1205, fig|287.6628.peg.1419, fig|287.6628.peg.1646, fig|287.6628.peg.3049, fig|287.6628.peg.3943, fig|287.6628.peg.1726, fig|287.6628.peg.5763